AGORA2 Escherichia coli DEC6D: Transport, periplasmatic (part 6 of 6)
Organism: Escherichia coli DEC6D
1152 reactions.

reaction | equation | compartment | EC | gene rule | PMID
SCH_57871_GLCt2pp: Glucuronate transport in via proton symport SCH 57871 Glucuronide, periplasmatic | H+ [periplasm] + SCH 57871 Glucuronide [periplasm] => H+ [cytosol] + SCH 57871 Glucuronide [cytosol] | several | - | - | -
SCH_57871tepp: beta-glucuronidase reaction product export SCH 57871, periplasmatic | SCH 57871 [cytosol] => SCH 57871 [periplasm] | several | - | - | -
SCH_57871tex: SCH 57871 diffusion extracellular to periplasm | SCH 57871 [extracellular space] <=> SCH 57871 [periplasm] | several | - | - | -
SELNItex: selenite diffusion extracellular to periplasm | selenite [extracellular space] <=> selenite [periplasm] | several | - | - | -
SELtex: selenate diffusion extracellular to periplasm | selenate [extracellular space] <=> selenate [periplasm] | several | - | - | -
SER_Dtex: D-serine diffusion extracellular to periplasm | D-serine [extracellular space] <=> D-serine [periplasm] | several | - | - | -
DSERt2rpp: d_Serine transport via proton symport, periplasmatic | H+ [periplasm] + D-serine [periplasm] <=> H+ [cytosol] + D-serine [cytosol] | several | - | - | -
SER_Ltex: L-serine diffusion extracellular to periplasm | L-serine [extracellular space] <=> L-serine [periplasm] | several | - | - | -
r2471pp: Major Facilitator (Mfs) Tcdb:2.A.18.8.1, periplasmatic | H+ [periplasm] + L-serine [periplasm] => H+ [cytosol] + L-serine [cytosol] | several | - | - | -
r2526pp: Major Facilitator (Mfs) Tcdb:2.A.1.44.1, periplasmatic | L-serine [periplasm] <=> L-serine [cytosol] | several | - | - | -
SFND_1689_GLCtex: Nw 1689 Acyl Glucuronide diffusion extracellular to periplasm | Nw 1689 Acyl Glucuronide [extracellular space] <=> Nw 1689 Acyl Glucuronide [periplasm] | several | - | - | -
SFND_1689_GLCt2pp: Glucuronate transport in via proton symport Nw 1689 Acyl Glucuronide, periplasmatic | H+ [periplasm] + Nw 1689 Acyl Glucuronide [periplasm] => H+ [cytosol] + Nw 1689 Acyl Glucuronide [cytosol] | several | - | - | -
SFND_1689tepp: beta-glucuronidase reaction product export Nw 1689 (N-Dealkylated Safinamide), periplasmatic | Nw 1689 (N-Dealkylated Safinamide) [cytosol] => Nw 1689 (N-Dealkylated Safinamide) [periplasm] | several | - | - | -
SFND_1689tex: Nw 1689 (N-Dealkylated Safinamide) diffusion extracellular to periplasm | Nw 1689 (N-Dealkylated Safinamide) [extracellular space] <=> Nw 1689 (N-Dealkylated Safinamide) [periplasm] | several | - | - | -
SFTZ_GLCtex: Sulfathiazole Glucuronide diffusion extracellular to periplasm | Sulfathiazole Glucuronide [extracellular space] <=> Sulfathiazole Glucuronide [periplasm] | several | - | - | -
SFTZ_GLCt2pp: Glucuronate transport in via proton symport Sulfathiazole Glucuronide, periplasmatic | H+ [periplasm] + Sulfathiazole Glucuronide [periplasm] => H+ [cytosol] + Sulfathiazole Glucuronide [cytosol] | several | - | - | -
SFTZtepp: beta-glucuronidase reaction product export Sulfathiazole, periplasmatic | Sulfathiazole [cytosol] => Sulfathiazole [periplasm] | several | - | - | -
SFTZtex: Sulfathiazole diffusion extracellular to periplasm | Sulfathiazole [extracellular space] <=> Sulfathiazole [periplasm] | several | - | - | -
SHEMEtex: Siroheme diffusion extracellular to periplasm | Siroheme [extracellular space] <=> Siroheme [periplasm] | several | - | - | -
SHEMEabcpp: Siroheme transport via ABC system, periplasmatic | ATP [cytosol] + H2O [cytosol] + Siroheme [periplasm] => ADP [cytosol] + H+ [cytosol] + phosphate [cytosol] + Siroheme [cytosol] | several | - | - | -
SIMVGLUCtex: simvastatin-acyl-glucuronide diffusion extracellular to periplasm | simvastatin-acyl-glucuronide [extracellular space] <=> simvastatin-acyl-glucuronide [periplasm] | several | - | - | -
SIMVGLUCt2pp: Glucuronate transport in via proton symport simvastatin-acyl-glucuronide, periplasmatic | H+ [periplasm] + simvastatin-acyl-glucuronide [periplasm] => H+ [cytosol] + simvastatin-acyl-glucuronide [cytosol] | several | - | - | -
SMAP_GLCtex: 2-Sulfamoylacetylphenol Glucuronide diffusion extracellular to periplasm | 2-Sulfamoylacetylphenol Glucuronide [extracellular space] <=> 2-Sulfamoylacetylphenol Glucuronide [periplasm] | several | - | - | -
SMAP_GLCt2pp: Glucuronate transport in via proton symport 2-Sulfamoylacetylphenol Glucuronide, periplasmatic | H+ [periplasm] + 2-Sulfamoylacetylphenol Glucuronide [periplasm] => H+ [cytosol] + 2-Sulfamoylacetylphenol Glucuronide [cytosol] | several | - | - | -
SMAPtepp: beta-glucuronidase reaction product export 2-Sulfamoylacetylphenol, periplasmatic | 2-Sulfamoylacetylphenol [cytosol] => 2-Sulfamoylacetylphenol [periplasm] | several | - | - | -
SMAPtex: 2-Sulfamoylacetylphenol diffusion extracellular to periplasm | 2-Sulfamoylacetylphenol [extracellular space] <=> 2-Sulfamoylacetylphenol [periplasm] | several | - | - | -
SMVACIDtepp: beta-glucuronidase reaction product export simvastatin dihydroxy acid form, periplasmatic | simvastatin dihydroxy acid form [cytosol] => simvastatin dihydroxy acid form [periplasm] | several | - | - | -
SMVACIDtex: simvastatin dihydroxy acid form diffusion extracellular to periplasm | simvastatin dihydroxy acid form [extracellular space] <=> simvastatin dihydroxy acid form [periplasm] | several | - | - | -
SN38Gtex: SN38 glucuronide diffusion extracellular to periplasm | SN38 glucuronide [extracellular space] <=> SN38 glucuronide [periplasm] | several | - | - | -
SN38Gt2pp: Glucuronate transport in via proton symport SN38 glucuronide, periplasmatic | H+ [periplasm] + SN38 glucuronide [periplasm] => H+ [cytosol] + SN38 glucuronide [cytosol] | several | - | - | -
SN38tepp: beta-glucuronidase reaction product export SN-38 (active metabolite of irinotecan), periplasmatic | SN-38 [cytosol] => SN-38 [periplasm] | several | - | - | -
SN38tex: SN-38 diffusion extracellular to periplasm | SN-38 [extracellular space] <=> SN-38 [periplasm] | several | - | - | -
SO4tex: sulfate diffusion extracellular to periplasm | sulfate [extracellular space] <=> sulfate [periplasm] | several | - | - | -
SO4t2pp: sulfate transport in via proton symport, periplasmatic | H+ [periplasm] + sulfate [periplasm] <=> H+ [cytosol] + sulfate [cytosol] | several | - | - | -
SULabcpp: sulfate transport via ABC system, periplasmatic | ATP [cytosol] + H2O [cytosol] + sulfate [periplasm] => ADP [cytosol] + H+ [cytosol] + phosphate [cytosol] + sulfate [cytosol] | several | 3.6.3.25 | - | -
SPMDtex: Spermidine diffusion extracellular to periplasm | Spermidine [extracellular space] <=> Spermidine [periplasm] | several | - | - | -
SPMDabcpp: spermidine transport via ABC system, periplasmatic | ATP [cytosol] + H2O [cytosol] + Spermidine [periplasm] => ADP [cytosol] + H+ [cytosol] + phosphate [cytosol] + Spermidine [cytosol] | several | 3.6.3.31 | - | -
SPZ_GLCtex: Sulfinpyrazone Glucuronide diffusion extracellular to periplasm | Sulfinpyrazone Glucuronide [extracellular space] <=> Sulfinpyrazone Glucuronide [periplasm] | several | - | - | -
SPZ_GLCt2pp: Glucuronate transport in via proton symport Sulfinpyrazone Glucuronide, periplasmatic | H+ [periplasm] + Sulfinpyrazone Glucuronide [periplasm] => H+ [cytosol] + Sulfinpyrazone Glucuronide [cytosol] | several | - | - | -
SPZ_SFN_GLCtex: Sulfinpyrazone Sulfone Glucuronide diffusion extracellular to periplasm | Sulfinpyrazone Sulfone Glucuronide [extracellular space] <=> Sulfinpyrazone Sulfone Glucuronide [periplasm] | several | - | - | -
SPZ_SFN_GLCt2pp: Glucuronate transport in via proton symport Sulfinpyrazone Sulfone Glucuronide, periplasmatic | H+ [periplasm] + Sulfinpyrazone Sulfone Glucuronide [periplasm] => H+ [cytosol] + Sulfinpyrazone Sulfone Glucuronide [cytosol] | several | - | - | -
SPZ_SFNtepp: beta-glucuronidase reaction product export Sulfinpyrazone Sulfone, periplasmatic | Sulfinpyrazone Sulfone [cytosol] => Sulfinpyrazone Sulfone [periplasm] | several | - | - | -
SPZ_SFNtex: Sulfinpyrazone Sulfone diffusion extracellular to periplasm | Sulfinpyrazone Sulfone [extracellular space] <=> Sulfinpyrazone Sulfone [periplasm] | several | - | - | -
SPZtepp: beta-glucuronidase reaction product export Sulfinpyrazone, periplasmatic | Sulfinpyrazone [cytosol] => Sulfinpyrazone [periplasm] | several | - | - | -
SPZtex: Sulfinpyrazone diffusion extracellular to periplasm | Sulfinpyrazone [extracellular space] <=> Sulfinpyrazone [periplasm] | several | - | - | -
STG_M3tex: Sitagliptin M3 (Ether Glucuronide Conjugate Of A Hydroxylated Derivative) diffusion extracellular to periplasm | Sitagliptin M3 (Ether Glucuronide Conjugate Of A Hydroxylated Derivative) [extracellular space] <=> Sitagliptin M3 (Ether Glucuronide Conjugate Of A Hydroxylated Derivative) [periplasm] | several | - | - | -
STG_M3t2pp: Glucuronate transport in via proton symport Sitagliptin M3 (Ether Glucuronide Conjugate Of A Hydroxylated Derivative), periplasm... <Preview truncated at 128 characters> | H+ [periplasm] + Sitagliptin M3 (Ether Glucuronide Conjugate Of A Hydroxylated Derivative) [periplasm] => H+ [cytosol] + Sitagliptin M3 (Ether Glucuronide Conjugate Of A Hydroxylated Derivative) [cytosol] | several | - | - | -
STG_M4tex: Sitagliptin M4 (N-Carbomyl Glucuronide Conjugate) diffusion extracellular to periplasm | Sitagliptin M4 (N-Carbomyl Glucuronide Conjugate) [extracellular space] <=> Sitagliptin M4 (N-Carbomyl Glucuronide Conjugate) [periplasm] | several | - | - | -
STG_M4t2pp: Glucuronate transport in via proton symport Sitagliptin M4 (N-Carbomyl Glucuronide Conjugate), periplasmatic | H+ [periplasm] + Sitagliptin M4 (N-Carbomyl Glucuronide Conjugate) [periplasm] => H+ [cytosol] + Sitagliptin M4 (N-Carbomyl Glucuronide Conjugate) [cytosol] | several | - | - | -
STGtepp: beta-glucuronidase reaction product export Sitagliptin, periplasmatic | Sitagliptin [cytosol] => Sitagliptin [periplasm] | several | - | - | -
STGtex: Sitagliptin diffusion extracellular to periplasm | Sitagliptin [extracellular space] <=> Sitagliptin [periplasm] | several | - | - | -
STYStex: Stachyose diffusion extracellular to periplasm | Stachyose [extracellular space] <=> Stachyose [periplasm] | several | - | - | -
STYSabcpp: stachyose transport via ABC system (import), periplasmatic | ATP [cytosol] + H2O [cytosol] + Stachyose [periplasm] => ADP [cytosol] + H+ [cytosol] + phosphate [cytosol] + Stachyose [cytosol] | several | - | - | -
SUCRtex: Sucrose diffusion extracellular to periplasm | Sucrose [extracellular space] <=> Sucrose [periplasm] | several | - | - | -
SUCptspp: sucrose transport via PEP:Pyr PTS, periplasmatic | Phosphoenolpyruvate [cytosol] + Sucrose [periplasm] => Pyruvate [cytosol] + Sucrose 6-phosphate [cytosol] | several | - | - | -
SULFACtex: sulfoacetate diffusion extracellular to periplasm | sulfoacetate [extracellular space] <=> sulfoacetate [periplasm] | several | - | - | -
SULFACabcpp: sulfoacetate transport via ABC system, periplasmatic | ATP [cytosol] + H2O [cytosol] + sulfoacetate [periplasm] => ADP [cytosol] + H+ [cytosol] + phosphate [cytosol] + sulfoacetate [cytosol] | several | - | - | -
S_4OH_WARF_GLCtex: S-4-Hydroxywarfarin Glucuronate diffusion extracellular to periplasm | S-4-Hydroxywarfarin Glucuronate [extracellular space] <=> S-4-Hydroxywarfarin Glucuronate [periplasm] | several | - | - | -
S_4OH_WARF_GLCt2pp: Glucuronate transport in via proton symport S-4-Hydroxywarfarin Glucuronate, periplasmatic | S-4-Hydroxywarfarin Glucuronate [periplasm] + H+ [periplasm] => S-4-Hydroxywarfarin Glucuronate [cytosol] + H+ [cytosol] | several | - | - | -
S_4OH_WARFtepp: beta-glucuronidase reaction product export S-4-Hydroxywarfarin, periplasmatic | S-4-Hydroxywarfarin [cytosol] => S-4-Hydroxywarfarin [periplasm] | several | - | - | -
S_4OH_WARFtex: S-4-Hydroxywarfarin diffusion extracellular to periplasm | S-4-Hydroxywarfarin [extracellular space] <=> S-4-Hydroxywarfarin [periplasm] | several | - | - | -
S_6OH_WARF_GLCtex: S-6-Hydroxywarfarin Glucuronate diffusion extracellular to periplasm | S-6-Hydroxywarfarin Glucuronate [extracellular space] <=> S-6-Hydroxywarfarin Glucuronate [periplasm] | several | - | - | -
S_6OH_WARF_GLCt2pp: Glucuronate transport in via proton symport S-6-Hydroxywarfarin Glucuronate, periplasmatic | S-6-Hydroxywarfarin Glucuronate [periplasm] + H+ [periplasm] => S-6-Hydroxywarfarin Glucuronate [cytosol] + H+ [cytosol] | several | - | - | -
S_6OH_WARFtepp: beta-glucuronidase reaction product export S-6-Hydroxywarfarin, periplasmatic | S-6-Hydroxywarfarin [cytosol] => S-6-Hydroxywarfarin [periplasm] | several | - | - | -
S_6OH_WARFtex: S-6-Hydroxywarfarin diffusion extracellular to periplasm | S-6-Hydroxywarfarin [extracellular space] <=> S-6-Hydroxywarfarin [periplasm] | several | - | - | -
TAGURtex: D-Tagaturonate diffusion extracellular to periplasm | D-Tagaturonate [extracellular space] <=> D-Tagaturonate [periplasm] | several | - | - | -
TAGURabcpp: D-Tagaturonate transport via ABC system, periplasmatic | ATP [cytosol] + H2O [cytosol] + D-Tagaturonate [periplasm] => ADP [cytosol] + H+ [cytosol] + phosphate [cytosol] + D-Tagaturonate [cytosol] | several | - | - | -
TATtex: N-(2-Methyl-3-Chlorophenyl)-Anthranilic Acid diffusion extracellular to periplasm | N-(2-Methyl-3-Chlorophenyl)-Anthranilic Acid [extracellular space] <=> N-(2-Methyl-3-Chlorophenyl)-Anthranilic Acid [periplasm] | several | - | - | -
TATt2pp: Glucuronate transport in via proton symport N-(2-Methyl-3-Chlorophenyl)-Anthranilic Acid, periplasmatic | H+ [periplasm] + N-(2-Methyl-3-Chlorophenyl)-Anthranilic Acid [periplasm] => H+ [cytosol] + N-(2-Methyl-3-Chlorophenyl)-Anthranilic Acid [cytosol] | several | - | - | -
TAURtex: Taurine diffusion extracellular to periplasm | Taurine [extracellular space] <=> Taurine [periplasm] | several | - | - | -
TAURabcpp: taurine transport via ABC system, periplasmatic | ATP [cytosol] + H2O [cytosol] + Taurine [periplasm] => ADP [cytosol] + H+ [cytosol] + phosphate [cytosol] + Taurine [cytosol] | several | 3.6.3.36 | - | -
TCHOLAtex: Taurocholate diffusion extracellular to periplasm | taurocholate [extracellular space] <=> taurocholate [periplasm] | several | - | - | -
TDCHOLAtex: taurochenodeoxycholate diffusion extracellular to periplasm | taurochenodeoxycholate [extracellular space] <=> taurochenodeoxycholate [periplasm] | several | - | - | -
TDECHOLAtex: Taurodeoxycholic acid diffusion extracellular to periplasm | Taurodeoxycholic acid [extracellular space] <=> Taurodeoxycholic acid [periplasm] | several | - | - | -
TGZ_GLCtex: Troglitazone Glucuronide diffusion extracellular to periplasm | Troglitazone Glucuronide [extracellular space] <=> Troglitazone Glucuronide [periplasm] | several | - | - | -
TGZ_GLCt2pp: Glucuronate transport in via proton symport Troglitazone Glucuronide, periplasmatic | H+ [periplasm] + Troglitazone Glucuronide [periplasm] => H+ [cytosol] + Troglitazone Glucuronide [cytosol] | several | - | - | -
TGZtepp: beta-glucuronidase reaction product export Troglitazone, periplasmatic | Troglitazone [cytosol] => Troglitazone [periplasm] | several | - | - | -
TGZtex: Troglitazone diffusion extracellular to periplasm | Troglitazone [extracellular space] <=> Troglitazone [periplasm] | several | - | - | -
THFtepp: Tetrahydrofolate secretion, periplasmatic | 5,6,7,8-Tetrahydrofolate [cytosol] => 5,6,7,8-Tetrahydrofolate [periplasm] | several | - | - | -
THFtex: 5,6,7,8-Tetrahydrofolate diffusion extracellular to periplasm | 5,6,7,8-Tetrahydrofolate [extracellular space] <=> 5,6,7,8-Tetrahydrofolate [periplasm] | several | - | - | -
THMtex: Thiamin diffusion extracellular to periplasm | Thiamin [extracellular space] <=> Thiamin [periplasm] | several | - | - | -
THMabcpp: thiamine transport via ABC system, periplasmatic | ATP [cytosol] + H2O [cytosol] + Thiamin [periplasm] => ADP [cytosol] + H+ [cytosol] + phosphate [cytosol] + Thiamin [cytosol] | several | - | - | -
THMtepp: Thiamine export via diffusion, periplasmatic | Thiamin [cytosol] => Thiamin [periplasm] | several | - | - | -
THR_Ltex: L-threonine diffusion extracellular to periplasm | L-threonine [extracellular space] <=> L-threonine [periplasm] | several | - | - | -
THRt2rpp: L-threonine reversible transport via proton symport, periplasmatic | H+ [periplasm] + L-threonine [periplasm] <=> H+ [cytosol] + L-threonine [cytosol] | several | - | - | -
THSACMPtepp: beta-glucuronidase reaction product export thiomethyl-sulphoxide-conjugate-acetaminophen, periplasmatic | thiomethyl-sulphoxide-conjugate-acetaminophen [cytosol] => thiomethyl-sulphoxide-conjugate-acetaminophen [periplasm] | several | - | - | -
THSACMPtex: thiomethyl-sulphoxide-conjugate-acetaminophen diffusion extracellular to periplasm | thiomethyl-sulphoxide-conjugate-acetaminophen [extracellular space] <=> thiomethyl-sulphoxide-conjugate-acetaminophen [periplasm] | several | - | - | -
THYMDtex: Thymidine diffusion extracellular to periplasm | Thymidine [extracellular space] <=> Thymidine [periplasm] | several | - | - | -
THMDt2rpp: Thymidine Transport in via Proton Symport Reversible, periplasmatic | H+ [periplasm] + Thymidine [periplasm] <=> H+ [cytosol] + Thymidine [cytosol] | several | - | - | -
THMDt4pp: Thymidine Transport in via Sodium Symport, periplasmatic | Sodium [periplasm] + Thymidine [periplasm] => Sodium [cytosol] + Thymidine [cytosol] | several | - | - | -
TLF_A_1Atepp: beta-glucuronidase reaction product export Tolfenamic Acid 1A, periplasmatic | Tolfenamic Acid 1A [cytosol] => Tolfenamic Acid 1A [periplasm] | several | - | - | -
TLF_A_1Atex: Tolfenamic Acid 1A diffusion extracellular to periplasm | Tolfenamic Acid 1A [extracellular space] <=> Tolfenamic Acid 1A [periplasm] | several | - | - | -
TLF_A_1Btepp: beta-glucuronidase reaction product export Tolfenamic Acid 1B, periplasmatic | Tolfenamic Acid 1B [cytosol] => Tolfenamic Acid 1B [periplasm] | several | - | - | -
TLF_A_1Btex: Tolfenamic Acid 1B diffusion extracellular to periplasm | Tolfenamic Acid 1B [extracellular space] <=> Tolfenamic Acid 1B [periplasm] | several | - | - | -
TLF_A_1Xtepp: beta-glucuronidase reaction product export Tolfenamic Acid 1X, periplasmatic | Tolfenamic Acid 1X [cytosol] => Tolfenamic Acid 1X [periplasm] | several | - | - | -
TLF_A_1Xtex: Tolfenamic Acid 1X diffusion extracellular to periplasm | Tolfenamic Acid 1X [extracellular space] <=> Tolfenamic Acid 1X [periplasm] | several | - | - | -
TLF_A_2Atepp: beta-glucuronidase reaction product export Tolfenamic Acid 2A, periplasmatic | Tolfenamic Acid 2A [cytosol] => Tolfenamic Acid 2A [periplasm] | several | - | - | -
TLF_A_2Atex: Tolfenamic Acid 2A diffusion extracellular to periplasm | Tolfenamic Acid 2A [extracellular space] <=> Tolfenamic Acid 2A [periplasm] | several | - | - | -
TLF_A_2tepp: beta-glucuronidase reaction product export Tolfenamic Acid 2, periplasmatic | Tolfenamic Acid 2 [cytosol] => Tolfenamic Acid 2 [periplasm] | several | - | - | -
TLF_A_2tex: Tolfenamic Acid 2 diffusion extracellular to periplasm | Tolfenamic Acid 2 [extracellular space] <=> Tolfenamic Acid 2 [periplasm] | several | - | - | -
TLF_A_3tepp: beta-glucuronidase reaction product export Tolfenamic Acid 3, periplasmatic | Tolfenamic Acid 3 [cytosol] => Tolfenamic Acid 3 [periplasm] | several | - | - | -
TLF_A_3tex: Tolfenamic Acid 3 diffusion extracellular to periplasm | Tolfenamic Acid 3 [extracellular space] <=> Tolfenamic Acid 3 [periplasm] | several | - | - | -
TLF_A_4tepp: beta-glucuronidase reaction product export Tolfenamic Acid 4, periplasmatic | Tolfenamic Acid 4 [cytosol] => Tolfenamic Acid 4 [periplasm] | several | - | - | -
TLF_A_4tex: Tolfenamic Acid 4 diffusion extracellular to periplasm | Tolfenamic Acid 4 [extracellular space] <=> Tolfenamic Acid 4 [periplasm] | several | - | - | -
TLF_A_M1tex: N-(2-Hydroxymethyl-3-Chlorophenyl)-Anthranilic Acid  diffusion extracellular to periplasm | N-(2-Hydroxymethyl-3-Chlorophenyl)-Anthranilic Acid [extracellular space] <=> N-(2-Hydroxymethyl-3-Chlorophenyl)-Anthranilic Acid [periplasm] | several | - | - | -
TLF_A_M1t2pp: Glucuronate transport in via proton symport N-(2-Hydroxymethyl-3-Chlorophenyl)-Anthranilic Acid, periplasmatic | H+ [periplasm] + N-(2-Hydroxymethyl-3-Chlorophenyl)-Anthranilic Acid [periplasm] => H+ [cytosol] + N-(2-Hydroxymethyl-3-Chlorophenyl)-Anthranilic Acid [cytosol] | several | - | - | -
TLF_A_M2tex: N-(2-Hydroxymethyl-3-Chloro-4-Hydroxyphenyl)-Anthranilic Acid  diffusion extracellular to periplasm | N-(2-Hydroxymethyl-3-Chloro-4-Hydroxyphenyl)-Anthranilic Acid [extracellular space] <=> N-(2-Hydroxymethyl-3-Chloro-4-Hydroxyphenyl)-Anthranilic Acid [periplasm] | several | - | - | -
TLF_A_M2t2pp: Glucuronate transport in via proton symport N-(2-Hydroxymethyl-3-Chloro-4-Hydroxyphenyl)-Anthranilic Acid, periplasmatic | H+ [periplasm] + N-(2-Hydroxymethyl-3-Chloro-4-Hydroxyphenyl)-Anthranilic Acid [periplasm] => H+ [cytosol] + N-(2-Hydroxymethyl-3-Chloro-4-Hydroxyphenyl)-Anthranilic Acid [cytosol] | several | - | - | -
TLF_A_M3tex: N-(2-Formyl-3-Chlorophenyl) Anthranilic Acid  diffusion extracellular to periplasm | N-(2-Formyl-3-Chlorophenyl) Anthranilic Acid [extracellular space] <=> N-(2-Formyl-3-Chlorophenyl) Anthranilic Acid [periplasm] | several | - | - | -
TLF_A_M3t2pp: Glucuronate transport in via proton symport N-(2-Formyl-3-Chlorophenyl) Anthranilic Acid, periplasmatic | H+ [periplasm] + N-(2-Formyl-3-Chlorophenyl) Anthranilic Acid [periplasm] => H+ [cytosol] + N-(2-Formyl-3-Chlorophenyl) Anthranilic Acid [cytosol] | several | - | - | -
TLF_A_M4Atex: Tolfenamic Acid M4A diffusion extracellular to periplasm | Tolfenamic Acid M4A [extracellular space] <=> Tolfenamic Acid M4A [periplasm] | several | - | - | -
TLF_A_M4At2pp: Glucuronate transport in via proton symport Tolfenamic Acid M4A, periplasmatic | H+ [periplasm] + Tolfenamic Acid M4A [periplasm] => H+ [cytosol] + Tolfenamic Acid M4A [cytosol] | several | - | - | -
TLF_A_M4tex: N-(2-Methyl-3- Chloro-4-Hydroxyphenyl)-Anthranilic Acid  diffusion extracellular to periplasm | N-(2-Methyl-3- Chloro-4-Hydroxyphenyl)-Anthranilic Acid [extracellular space] <=> N-(2-Methyl-3- Chloro-4-Hydroxyphenyl)-Anthranilic Acid [periplasm] | several | - | - | -
TLF_A_M4t2pp: Glucuronate transport in via proton symport N-(2-Methyl-3- Chloro-4-Hydroxyphenyl)-Anthranilic Acid, periplasmatic | H+ [periplasm] + N-(2-Methyl-3- Chloro-4-Hydroxyphenyl)-Anthranilic Acid [periplasm] => H+ [cytosol] + N-(2-Methyl-3- Chloro-4-Hydroxyphenyl)-Anthranilic Acid [cytosol] | several | - | - | -
TLF_A_M5Atex: Tolfenamic Acid M5A diffusion extracellular to periplasm | Tolfenamic Acid M5A [extracellular space] <=> Tolfenamic Acid M5A [periplasm] | several | - | - | -
TLF_A_M5At2pp: Glucuronate transport in via proton symport Tolfenamic Acid M5A, periplasmatic | H+ [periplasm] + Tolfenamic Acid M5A [periplasm] => H+ [cytosol] + Tolfenamic Acid M5A [cytosol] | several | - | - | -
TLF_A_M5Btex: Tolfenamic Acid M5B diffusion extracellular to periplasm | Tolfenamic Acid M5B [extracellular space] <=> Tolfenamic Acid M5B [periplasm] | several | - | - | -
TLF_A_M5Bt2pp: Glucuronate transport in via proton symport Tolfenamic Acid M5B, periplasmatic | H+ [periplasm] + Tolfenamic Acid M5B [periplasm] => H+ [cytosol] + Tolfenamic Acid M5B [cytosol] | several | - | - | -
TLF_A_M5tex: N-(2-Methyl-3-Chloro-5-Hydroxyphenyl)-Anthranilic Acid  diffusion extracellular to periplasm | N-(2-Methyl-3-Chloro-5-Hydroxyphenyl)-Anthranilic Acid [extracellular space] <=> N-(2-Methyl-3-Chloro-5-Hydroxyphenyl)-Anthranilic Acid [periplasm] | several | - | - | -
TLF_A_M5t2pp: Glucuronate transport in via proton symport N-(2-Methyl-3-Chloro-5-Hydroxyphenyl)-Anthranilic Acid, periplasmatic | H+ [periplasm] + N-(2-Methyl-3-Chloro-5-Hydroxyphenyl)-Anthranilic Acid [periplasm] => H+ [cytosol] + N-(2-Methyl-3-Chloro-5-Hydroxyphenyl)-Anthranilic Acid [cytosol] | several | - | - | -
TLF_A_M5tepp: beta-glucuronidase reaction product export N-(2-Methyl-3-Chloro-5-Hydroxyphenyl)-Anthranilic Acid, periplasmatic | N-(2-Methyl-3-Chloro-5-Hydroxyphenyl)-Anthranilic Acid [cytosol] => N-(2-Methyl-3-Chloro-5-Hydroxyphenyl)-Anthranilic Acid [periplasm] | several | - | - | -
TLF_A_M6tex: N-(2-Carboxy-3-Chlorophenyl)-Anthranilic Acid  diffusion extracellular to periplasm | N-(2-Carboxy-3-Chlorophenyl)-Anthranilic Acid [extracellular space] <=> N-(2-Carboxy-3-Chlorophenyl)-Anthranilic Acid [periplasm] | several | - | - | -
TLF_A_M6t2pp: Glucuronate transport in via proton symport N-(2-Carboxy-3-Chlorophenyl)-Anthranilic Acid, periplasmatic | H+ [periplasm] + N-(2-Carboxy-3-Chlorophenyl)-Anthranilic Acid [periplasm] => H+ [cytosol] + N-(2-Carboxy-3-Chlorophenyl)-Anthranilic Acid [cytosol] | several | - | - | -
TLF_A_M9tex: N-(2-Methyl-3-Chloro-4-Metoxyphenyl)-Anthranilic Acid  diffusion extracellular to periplasm | N-(2-Methyl-3-Chloro-4-Metoxyphenyl)-Anthranilic Acid [extracellular space] <=> N-(2-Methyl-3-Chloro-4-Metoxyphenyl)-Anthranilic Acid [periplasm] | several | - | - | -
TLF_A_M9t2pp: Glucuronate transport in via proton symport N-(2-Methyl-3-Chloro-4-Metoxyphenyl)-Anthranilic Acid, periplasmatic | H+ [periplasm] + N-(2-Methyl-3-Chloro-4-Metoxyphenyl)-Anthranilic Acid [periplasm] => H+ [cytosol] + N-(2-Methyl-3-Chloro-4-Metoxyphenyl)-Anthranilic Acid [cytosol] | several | - | - | -
TLF_Atepp: beta-glucuronidase reaction product export Tolfenamic Acid, periplasmatic | Tolfenamic Acid [cytosol] => Tolfenamic Acid [periplasm] | several | - | - | -
TLF_Atex: Tolfenamic Acid diffusion extracellular to periplasm | Tolfenamic Acid [extracellular space] <=> Tolfenamic Acid [periplasm] | several | - | - | -
TLMS_GLCtex: Telmisartan Glucuronide diffusion extracellular to periplasm | Telmisartan Glucuronide [extracellular space] <=> Telmisartan Glucuronide [periplasm] | several | - | - | -
TLMS_GLCt2pp: Glucuronate transport in via proton symport Telmisartan Glucuronide, periplasmatic | H+ [periplasm] + Telmisartan Glucuronide [periplasm] => H+ [cytosol] + Telmisartan Glucuronide [cytosol] | several | - | - | -
TLMStepp: beta-glucuronidase reaction product export Telmisartan, periplasmatic | Telmisartan [cytosol] => Telmisartan [periplasm] | several | - | - | -
TLMStex: Telmisartan diffusion extracellular to periplasm | Telmisartan [extracellular space] <=> Telmisartan [periplasm] | several | - | - | -
TMACMPtepp: beta-glucuronidase reaction product export thiomethyl-conjugate-acetaminophen, periplasmatic | thiomethyl-conjugate-acetaminophen [cytosol] => thiomethyl-conjugate-acetaminophen [periplasm] | several | - | - | -
TMACMPtex: thiomethyl-conjugate-acetaminophen diffusion extracellular to periplasm | thiomethyl-conjugate-acetaminophen [extracellular space] <=> thiomethyl-conjugate-acetaminophen [periplasm] | several | - | - | -
TMAOtex: Trimethylamine N-oxide diffusion extracellular to periplasm | Trimethylamine N-oxide [extracellular space] <=> Trimethylamine N-oxide [periplasm] | several | - | - | -
TMAtex: trimethylamine diffusion extracellular to periplasm | trimethylamine [extracellular space] <=> trimethylamine [periplasm] | several | - | - | -
TOLCP_AC_GLCtex: Tolcapone N-Acetyl Amino Glucuronide diffusion extracellular to periplasm | Tolcapone N-Acetyl Amino Glucuronide [extracellular space] <=> Tolcapone N-Acetyl Amino Glucuronide [periplasm] | several | - | - | -
TOLCP_AC_GLCt2pp: Glucuronate transport in via proton symport Tolcapone N-Acetyl Amino Glucuronide, periplasmatic | H+ [periplasm] + Tolcapone N-Acetyl Amino Glucuronide [periplasm] => H+ [cytosol] + Tolcapone N-Acetyl Amino Glucuronide [cytosol] | several | - | - | -
TOLCP_ACtepp: beta-glucuronidase reaction product export Tolcapone N-Acetyl Amino Metabolite, periplasmatic | Tolcapone N-Acetyl Amino Metabolite [cytosol] => Tolcapone N-Acetyl Amino Metabolite [periplasm] | several | - | - | -
TOLCP_ACtex: Tolcapone N-Acetyl Amino Metabolite diffusion extracellular to periplasm | Tolcapone N-Acetyl Amino Metabolite [extracellular space] <=> Tolcapone N-Acetyl Amino Metabolite [periplasm] | several | - | - | -
TOLCP_AM_GLCtex: Tolcapone Amine Glucuronide diffusion extracellular to periplasm | Tolcapone Amine Glucuronide [extracellular space] <=> Tolcapone Amine Glucuronide [periplasm] | several | - | - | -
TOLCP_AM_GLCt2pp: Glucuronate transport in via proton symport Tolcapone Amine Glucuronide, periplasmatic | H+ [periplasm] + Tolcapone Amine Glucuronide [periplasm] => H+ [cytosol] + Tolcapone Amine Glucuronide [cytosol] | several | - | - | -
TOLCP_AMtepp: beta-glucuronidase reaction product export Tolcapone Amine Derivative, periplasmatic | Tolcapone Amine Derivative [cytosol] => Tolcapone Amine Derivative [periplasm] | several | - | - | -
TOLCP_AMtex: Tolcapone Amine Derivative diffusion extracellular to periplasm | Tolcapone Amine Derivative [extracellular space] <=> Tolcapone Amine Derivative [periplasm] | several | - | - | -
TOLCP_GLCtex: Tolcapone 3-Beta-D-Glucuronide diffusion extracellular to periplasm | Tolcapone 3-Beta-D-Glucuronide [extracellular space] <=> Tolcapone 3-Beta-D-Glucuronide [periplasm] | several | - | - | -
TOLCP_GLCt2pp: Glucuronate transport in via proton symport Tolcapone 3-Beta-D-Glucuronide, periplasmatic | H+ [periplasm] + Tolcapone 3-Beta-D-Glucuronide [periplasm] => H+ [cytosol] + Tolcapone 3-Beta-D-Glucuronide [cytosol] | several | - | - | -
TOLCPtepp: beta-glucuronidase reaction product export Tolcapone?Ñ?è, periplasmatic | Tolcapone [cytosol] => Tolcapone [periplasm] | several | - | - | -
TOLCPtex: Tolcapone?Ñ?è diffusion extracellular to periplasm | Tolcapone [extracellular space] <=> Tolcapone [periplasm] | several | - | - | -
TPNOHtepp: beta-glucuronidase reaction product export Tempol Hydroxylamine, periplasmatic | Tempol Hydroxylamine [cytosol] => Tempol Hydroxylamine [periplasm] | several | - | - | -
TPNOHtex: Tempol Hydroxylamine diffusion extracellular to periplasm | Tempol Hydroxylamine [extracellular space] <=> Tempol Hydroxylamine [periplasm] | several | - | - | -
TPNO_1GLC_4Gtex: Tempol 1-O-Glucuronide And 4-O-Glucoside diffusion extracellular to periplasm | Tempol 1-O-Glucuronide And 4-O-Glucoside [extracellular space] <=> Tempol 1-O-Glucuronide And 4-O-Glucoside [periplasm] | several | - | - | -
TPNO_1GLC_4Gt2pp: Glucuronate transport in via proton symport Tempol 1-O-Glucuronide And 4-O-Glucoside, periplasmatic | H+ [periplasm] + Tempol 1-O-Glucuronide And 4-O-Glucoside [periplasm] => H+ [cytosol] + Tempol 1-O-Glucuronide And 4-O-Glucoside [cytosol] | several | - | - | -
TPNO_4GLCtex: Tempol 4-O-Glucuronide diffusion extracellular to periplasm | Tempol 4-O-Glucuronide [extracellular space] <=> Tempol 4-O-Glucuronide [periplasm] | several | - | - | -
TPNO_4GLCt2pp: Glucuronate transport in via proton symport Tempol 4-O-Glucuronide, periplasmatic | H+ [periplasm] + Tempol 4-O-Glucuronide [periplasm] => H+ [cytosol] + Tempol 4-O-Glucuronide [cytosol] | several | - | - | -
TPNO_4Gtepp: beta-glucuronidase reaction product export Tempol 4-O-Glucoside, periplasmatic | Tempol 4-O-Glucoside [cytosol] => Tempol 4-O-Glucoside [periplasm] | several | - | - | -
TPNO_4Gtex: Tempol 4-O-Glucoside diffusion extracellular to periplasm | Tempol 4-O-Glucoside [extracellular space] <=> Tempol 4-O-Glucoside [periplasm] | several | - | - | -
TREtex: Trehalose diffusion extracellular to periplasm | Trehalose [extracellular space] <=> Trehalose [periplasm] | several | - | - | -
TREptspp: trehalose transport via PEP:Pyr PTS, periplasmatic | Phosphoenolpyruvate [cytosol] + Trehalose [periplasm] => Pyruvate [cytosol] + alpha,alpha-Trehalose 6-phosphate [cytosol] | several | 2.7.1.69 | - | -
TRP_Ltex: L-tryptophan diffusion extracellular to periplasm | L-tryptophan [extracellular space] <=> L-tryptophan [periplasm] | several | - | - | -
TRPt2rpp: L-tryptophan reversible transport via proton symport, periplasmatic | H+ [periplasm] + L-tryptophan [periplasm] <=> H+ [cytosol] + L-tryptophan [cytosol] | several | - | - | -
TSACMGLUCtex: thiomethyl-sulphoxide-acetaminophen-glucuronide diffusion extracellular to periplasm | thiomethyl-sulphoxide-acetaminophen-glucuronide [extracellular space] <=> thiomethyl-sulphoxide-acetaminophen-glucuronide [periplasm] | several | - | - | -
TSACMGLUCt2pp: Glucuronate transport in via proton symport thiomethyl-sulphoxide-acetaminophen-glucuronide, periplasmatic | H+ [periplasm] + thiomethyl-sulphoxide-acetaminophen-glucuronide [periplasm] => H+ [cytosol] + thiomethyl-sulphoxide-acetaminophen-glucuronide [cytosol] | several | - | - | -
TSULtex: thiosulfate(2-) diffusion extracellular to periplasm | thiosulfate(2-) [extracellular space] <=> thiosulfate(2-) [periplasm] | several | - | - | -
TSULabcpp: thiosulfate transport via ABC system, periplasmatic | ATP [cytosol] + H2O [cytosol] + thiosulfate(2-) [periplasm] => ADP [cytosol] + H+ [cytosol] + phosphate [cytosol] + thiosulfate(2-) [cytosol] | several | 3.6.3.25 | - | -
TTDCAtex: tetradecanoate (n-C14:0) diffusion extracellular to periplasm | tetradecanoate (n-C14:0) [extracellular space] <=> tetradecanoate (n-C14:0) [periplasm] | several | - | - | -
TTDCAt2pp: Tetradecanoate transport via proton symport, periplasmatic | H+ [periplasm] + tetradecanoate (n-C14:0) [periplasm] => H+ [cytosol] + tetradecanoate (n-C14:0) [cytosol] | several | - | - | -
TYR_Ltex: L-tyrosine diffusion extracellular to periplasm | L-tyrosine [extracellular space] <=> L-tyrosine [periplasm] | several | - | - | -
TYRt2rpp: L-tyrosine reversible transport via proton symport, periplasmatic | H+ [periplasm] + L-tyrosine [periplasm] <=> H+ [cytosol] + L-tyrosine [cytosol] | several | - | - | -
URAtex: uracil diffusion extracellular to periplasm | uracil [extracellular space] <=> uracil [periplasm] | several | - | - | -
URAt2pp: uracil transport in via proton symport, periplasmatic | H+ [periplasm] + uracil [periplasm] => H+ [cytosol] + uracil [cytosol] | several | - | - | -
URItex: Uridine diffusion extracellular to periplasm | Uridine [extracellular space] <=> Uridine [periplasm] | several | - | - | -
URIt2rpp: Uridine Transport in via Proton Symport Reversible, periplasmatic | H+ [periplasm] + Uridine [periplasm] <=> H+ [cytosol] + Uridine [cytosol] | several | - | - | -
URIt4pp: Uridine Transport in via Sodium Symport, periplasmatic | Sodium [periplasm] + Uridine [periplasm] => Sodium [cytosol] + Uridine [cytosol] | several | - | - | -
VAL_Ltex: L-valine diffusion extracellular to periplasm | L-valine [extracellular space] <=> L-valine [periplasm] | several | - | - | -
VALabcpp: L-valine transport via ABC system, periplasmatic | ATP [cytosol] + H2O [cytosol] + L-valine [periplasm] => ADP [cytosol] + H+ [cytosol] + phosphate [cytosol] + L-valine [cytosol] | several | - | - | -
VALt2rpp: L-valine reversible transport via proton symport, periplasmatic | H+ [periplasm] + L-valine [periplasm] <=> H+ [cytosol] + L-valine [cytosol] | several | - | - | -
XANtex: Xanthine diffusion extracellular to periplasm | Xanthine [extracellular space] <=> Xanthine [periplasm] | several | - | - | -
XANt2pp: xanthine transport in via proton symport, periplasmatic | H+ [periplasm] + Xanthine [periplasm] => H+ [cytosol] + Xanthine [cytosol] | several | - | - | -
XTSNtex: xanthosine diffusion extracellular to periplasm | xanthosine [extracellular space] <=> xanthosine [periplasm] | several | - | - | -
XTSNt2rpp: Xanthosine transport via proton symport (periplasm), periplasmatic | H+ [periplasm] + xanthosine [periplasm] <=> H+ [cytosol] + xanthosine [cytosol] | several | - | - | -
XYL_Dtex: aldehydo-D-xylose diffusion extracellular to periplasm | aldehydo-D-xylose [extracellular space] <=> aldehydo-D-xylose [periplasm] | several | - | - | -
XYLabcpp: D-xylose transport via ABC system, periplasmatic | ATP [cytosol] + H2O [cytosol] + aldehydo-D-xylose [periplasm] => ADP [cytosol] + H+ [cytosol] + phosphate [cytosol] + aldehydo-D-xylose [cytosol] | several | - | - | -
XYLtpp: D-Xylose Reversible Transport, periplasmatic | aldehydo-D-xylose [periplasm] <=> aldehydo-D-xylose [cytosol] | several | - | - | -
ZN2tex: Zinc diffusion extracellular to periplasm | Zinc [extracellular space] <=> Zinc [periplasm] | several | - | - | -
ZNabcpp: zinc transport via ABC system, periplasmatic | ATP [cytosol] + H2O [cytosol] + Zinc [periplasm] => ADP [cytosol] + H+ [cytosol] + phosphate [cytosol] + Zinc [cytosol] | several | 3.6.3.5 | - | -